A KEGG organism pathway
Organism: Streptomyces endophytica (Prokaryotes > Bacteria > Actinomycetota > Streptomyces)
Derived from the reference map by orthology, which does not show that the pathway is active here.

[Reactions]
2-Hydroxymuconate <=> gamma-Oxalocrotonate (R03966, EC 5.3.2.6). Catalysed by 4-oxalocrotonate tautomerase: OJ254_29300.
2-Hydroxy-5-methyl-cis,cis-muconate <=> 2-Oxo-5-methyl-cis-muconate (R05389, EC 5.3.2.6). Catalysed by 4-oxalocrotonate tautomerase: OJ254_29300.
trans-Cinnamate => cis-3-(3-Carboxyethenyl)-3,5-cyclohexadiene-1,2-diol. trans-Cinnamate + Oxygen + NADH + H+ <=> cis-3-(3-Carboxyethenyl)-3,5-cyclohexadiene-1,2-diol + NAD+ (R06783, EC 1.14.12.19). Catalysed by 3-phenylpropionate/trans-cinnamate dioxygenase ferredoxin reductase component: OJ254_17565; 3-phenylpropionate/trans-cinnamate dioxygenase ferredoxin component: OJ254_18500, OJ254_22455.
2-Oxo-2,3-dihydrofuran-5-acetate => 3-Oxoadipate. 2-Oxo-2,3-dihydrofuran-5-acetate + H2O <=> 3-Oxoadipate (R02991, EC 3.1.1.24). Catalysed by 3-oxoadipate enol-lactonase / 4-carboxymuconolactone decarboxylase: pcaD (OJ254_29600).
3,4-Dihydroxybenzoate => 3-Carboxy-cis,cis-muconate. 3,4-Dihydroxybenzoate + Oxygen <=> 3-Carboxy-cis,cis-muconate (R01631, EC 1.13.11.3). Catalysed by protocatechuate 3,4-dioxygenase, alpha subunit: pcaG (OJ254_29610).
3-Carboxy-cis,cis-muconate => 2-Carboxy-2,5-dihydro-5-oxofuran-2-acetate. 2-Carboxy-2,5-dihydro-5-oxofuran-2-acetate <=> 3-Carboxy-cis,cis-muconate (R03307, EC 5.5.1.2). Catalysed by 3-carboxy-cis,cis-muconate cycloisomerase: OJ254_29605.
2-Carboxy-2,5-dihydro-5-oxofuran-2-acetate => 2-Oxo-2,3-dihydrofuran-5-acetate. 2-Carboxy-2,5-dihydro-5-oxofuran-2-acetate <=> 2-Oxo-2,3-dihydrofuran-5-acetate + CO2 (R03470, EC 4.1.1.44). Catalysed by 3-oxoadipate enol-lactonase / 4-carboxymuconolactone decarboxylase: pcaD.
4-Hydroxybenzoate => 3,4-Dihydroxybenzoate. 4-Hydroxybenzoate + Oxygen + NADPH + H+ <=> 3,4-Dihydroxybenzoate + NADP+ + H2O (R01298, EC 1.14.13.2). Catalysed by p-hydroxybenzoate 3-monooxygenase: OJ254_21875, OJ254_29595.
Phenol => 4-Hydroxybenzoate. 4-Hydroxybenzoate <=> Phenol + CO2 (R01238, EC 4.1.1.61). Catalysed by flavin prenyltransferase: OJ254_10705.
Adipate semialdehyde => Adipate. Adipate semialdehyde + NADP+ + H2O <=> Adipate + NADPH + H+ (R05099, EC 1.2.1.4). Catalysed by NADP-dependent aldehyde dehydrogenase: OJ254_18620.
Phenylpropanoate => cis-3-(Carboxy-ethyl)-3,5-cyclo-hexadiene-1,2-diol. Phenylpropanoate + Oxygen + NADH + H+ <=> cis-3-(Carboxy-ethyl)-3,5-cyclo-hexadiene-1,2-diol + NAD+ (R06782, EC 1.14.12.19). Catalysed by 3-phenylpropionate/trans-cinnamate dioxygenase ferredoxin reductase component: OJ254_17565; 3-phenylpropionate/trans-cinnamate dioxygenase ferredoxin component: OJ254_18500, OJ254_22455.
1-Hydroxymethylnaphthalene => 1-Naphthaldehyde. 1-Hydroxymethylnaphthalene + NAD+ <=> 1-Naphthaldehyde + NADH + H+ (R06917, EC 1.1.1.1). Catalysed by S-(hydroxymethyl)glutathione dehydrogenase / alcohol dehydrogenase: OJ254_16605, OJ254_19705.
(2-Naphthyl)methanol => 2-Naphthaldehyde. (2-Naphthyl)methanol + NAD+ <=> 2-Naphthaldehyde + NADH + H+ (R06927, EC 1.1.1.1). Catalysed by S-(hydroxymethyl)glutathione dehydrogenase / alcohol dehydrogenase: OJ254_16605, OJ254_19705.

The pathway described above: Degradation of aromatic compounds - Streptomyces endophytica
KEGG pathway seng01220
Class: Pathway map
